chondroitin and dermatan biosynthesis in an organism or community that the file does not name
Subsystem of complete metabolite info (LewisLabUCSD/celegans_reconciliation), a genome-scale metabolic model of an organism or community that the file does not name. It holds 5 reactions and 2 genes.

- UDP-N-acetyl-D-galactosamine [cytosol] + Beta-D-glucuronosyl-(1->3)-beta-D-galactosyl-(1->3)-beta-D-galactosyl-(1->4)-beta-D-xylosyl-[core protein] [cytosol] → proton [mitochondrion] + UDP [cytosol] + N-acetyl-D-galactosaminyl-1,4-beta-D-glucuronyl-1,3-beta-D-galactosyl-[proteoglycan] [extracellular space]. glucuronylgalactosylproteoglycan 4-β-N-acetylgalactosaminyltransferase (EC 2.4.1.174), no gene assigned.
- UDP-D-glucuronate [cytosol] + N-acetyl-D-galactosaminyl-1,4-beta-D-glucuronyl-1,3-beta-D-galactosyl-[proteoglycan] [extracellular space] → proton [mitochondrion] + UDP [cytosol] + Beta-D-glucuronosyl-(1->3)-N-acetyl-beta-D-galactosaminyl-(1->4)-beta-D-glucuronosyl-[proteoglycan] [extracellular space]. RXN909_336_c (EC 2.4.1.226), encoded by sqv-5 and mig-22. proteins: MONOMER909-4201, MONOMER909-2705
- UDP-N-acetyl-D-galactosamine [cytosol] + Beta-D-glucuronosyl-(1->3)-N-acetyl-beta-D-galactosaminyl-(1->4)-beta-D-glucuronosyl-[proteoglycan] [extracellular space] → proton [mitochondrion] + UDP [cytosol] + cs_pre2 [cytosol]. glucuronosyl-N-acetylgalactosaminyl-proteoglycan 4-β-N-acetylgalactosaminyltransferase (EC 2.4.1.175), encoded by sqv-5 and mig-22. proteins: MONOMER909-4201, MONOMER909-2705
- UDP-D-glucuronate [cytosol] + cs_pre2 [cytosol] → proton [mitochondrion] + UDP [cytosol] + cs_pre3 [extracellular space]. RXN909_339_c (EC 2.4.1.226), encoded by sqv-5 and mig-22. proteins: MONOMER909-4201, MONOMER909-2705
- UDP-N-acetyl-D-galactosamine [cytosol] + cs_pre3 [extracellular space] → proton [mitochondrion] + UDP [cytosol] + cs_pre4 [cytosol]. RXN909_340_c (EC 2.4.1.175), encoded by sqv-5 and mig-22. proteins: MONOMER909-4201, MONOMER909-2705

Genes: sqv-5, mig-22